One subsystem of AGORA2 Escherichia coli KTE160, a genome-scale metabolic model of Escherichia coli KTE160, version 2.01: 13 reactions and 8 genes.

1. N-Acetyl-D-galactosaminyl-(N-acetylneuraminyl)-D-galactosyl-D-glucosylceramide Hydrolase
   N-Acetyl-D-galactosaminyl-1,4-beta-N-acetylneuraminyl-2,3-alpha-D- galactosyl-1,4-beta-D-glucosylceramide + H2O <-> N-acetylneuraminate + GA2  (cytosol)
   Genes: WP_000871498.1

2. (N-Acetylneuraminyl)-D-galactosyl-D-glucosylceramide hydrolase
   beta-D-Galactosyl-1,4-beta-D-glucosylceramide + N-acetylneuraminate <-> alpha-N-acetylneuraminosyl-(2->3)-beta-D-galactosyl-(1->4)-beta-D-glucosylceramide(1-) + H2O  (cytosol)
   Genes: WP_000871498.1

3. beta-D-Galactosyl-1,4-beta-D-glucosylceramide galactohydrolase
   beta-D-Galactosyl-1,4-beta-D-glucosylceramide + H2O <-> D-Galactose + D-glucosyl-N-acylsphingosine  (cytosol)
   Genes: WKE_RS20925 or WP_000177874.1

4. beta-D-Galactosyl-1,4-beta-D-glucosylceramide galactohydrolase
   beta-D-Galactosyl-1,4-beta-D-glucosylceramide + H2O <-> beta D-Galactose + D-glucosyl-N-acylsphingosine  (cytosol)
   Genes: WP_000177874.1 or WKE_RS20925

5. Phosphatidate Phosphatase, EC 3.1.3.4
   ceramide 1-phosphate(2-) + H2O -> N-acylsphingosine + phosphate  (cytosol)
   Genes: WP_001298457.1

6. Sphingomyelin Synthase (Homo Sapiens)
   N-acylsphingosine + Phosphatidylcholine -> diglyceride + sphingomyelin betaine  (cytosol)
   Genes: WP_000461633.1

7. Sphingomyelin Phosphodiesterase, EC 3.1.4.12
   H2O + sphingomyelin betaine -> choline phosphate(1-) + N-acylsphingosine + H+  (cytosol)
   Genes: WKE_RS01380

8. S-Adenosyl-L-Methionine:Phosphodimethylethanolamine N-Methyltransferase, EC 2.1.1.103
   Phosphodimethylethanolamine + S-Adenosyl-L-methionine <-> S-Adenosyl-L-homocysteine + choline phosphate(1-)  (cytosol)
   Genes: WP_001774229.1

9. S-Adenosyl-L-Methionine:Methylethanolamine Phosphate N-Methyltransferase, EC 2.1.1.103
   N-methylethanolaminium phosphate(1-) + S-Adenosyl-L-methionine <-> Phosphodimethylethanolamine + S-Adenosyl-L-homocysteine + 2 H+  (cytosol)
   Genes: WP_001774229.1

10. Phosphatidate Phosphatase, EC 3.1.3.4
   H2O + sphingosine 1-phosphate(1-) -> phosphate + sphingosine(1+)  (cytosol)
   Genes: WP_001298457.1

11. Sialidase, Cytosol (Neu2)
   N-acetylneuraminosyl-D-galactosyl-N-acetyl-D-galactosaminyl-(N-acetylneuraminosyl)-D-galactosyl-D-glucosylceramide dianion + H2O -> N-acetylneuraminate + ganglioside GM1  (cytosol)
   Genes: WP_000871498.1

12. Serine C-Palmitoyltransferase, EC 2.3.1.50
   H+ + Palmitoyl-CoA (n-C16:0CoA) + L-serine -> (2S)-1-hydroxy-3-oxooctadecan-2-aminium + CO2 + CoA  (cytosol)
   Genes: WP_000184858.1

13. 3-Sn-Phosphatidate Phosphohydrolase Sphingolipid Metabolism, EC 3.1.3.4
   H2O + (2S,3R)-2-azaniumyl-3-hydroxyoctadecyl phosphate -> phosphate + sphinganine(1+)  (cytosol)
   Genes: WP_001298457.1

Genes: WP_000871498.1, WKE_RS20925, WP_000177874.1, WP_001298457.1, WKE_RS01380, WP_000184858.1, WP_000461633.1, WP_001774229.1

Subsystem: Sphingolipid metabolism